Selenocompound metabolism in Blattabacterium sp. (Panesthia angustipennis spadica) str. BPAA
Subsystem of Path2Models BMID000000142125, a genome-scale metabolic model of Blattabacterium sp. (Panesthia angustipennis spadica) str. BPAA. It holds 7 reactions and 5 genes.
The model assigns no subsystems; reactions are grouped by the KEGG pathway of their KEGG reaction, so a group may be only a fragment of its pathway. Arrows are two-way because the pipeline did not curate directions.

1. Hydrogen selenide:NADP+ oxidoreductase (MNXR15372_i), EC 1.8.1.2, 1.8.1.9
   2 H(+) + 3 H2O + 3 NADP(+) + hydrogen selenide <=> 5 H(+) + selenous acid + 3 NADPH  (intracellular)
   Genes: BPAA_587

2. Selenomethionine:tRNAMet ligase (AMP-forming) (MNXR59708_i), EC 6.1.1.10
   diphosphate(3-) + AMP + Sem-tRNA(Met) <=> L-selenomethionine + ATP + tRNA(Met)  (intracellular)
   Genes: BPAA_315

3. 5-methyltetrahydropteroyltri-L-glutamate:L-selenohomocysteine Se-methyltransferase (MNXR61122_i), EC 2.1.1.13, 2.1.1.14
   5 H(+) + L-selenomethionine + tetrahydropteroyltri-L-glutamate(4-) <=> 5 H(+) + selenohomocysteine + 5-methyltetrahydropteroyltri-L-glutamate(4-)  (intracellular)
   Genes: BPAA_520

4. Selenocystathionine L-homocysteine-lyase (deaminating) (MNXR15847_i), EC 4.4.1.8
   2 H(+) + NH4(+) + pyruvate + selenohomocysteine <=> 2 H(+) + L-selenocystathionine + H2O  (intracellular)
   Genes: BPAA_069

5. L-selenocysteine selenide-lyase (L-alanine-forming) (MNXR57189_i), EC 4.4.1.16
   H(+) + L-alanine zwitterion + an oxidized electron acceptor + hydrogen selenide <=> AH2 + L-selenocysteine zwitterion  (intracellular)
   Genes: BPAA_608

6. Se-methyl-L-selenocysteine methaneselenol-lyase (deaminating; pyruvate-forming) (MNXR61123_i), EC 4.4.1.16
   H2O + Se-methyl-L-selenocysteine zwitterion <=> NH4(+) + pyruvate + methylselenol  (intracellular)
   Genes: BPAA_608

7. methaneselenol:NADP+ oxidoreductase (MNXR61128_i), EC 1.8.1.9
   2 H2O + 2 NADP(+) + methylselenol <=> 2 H(+) + Methylselenic acid + 2 NADPH  (intracellular)
   Genes: BPAA_587